# Vancomycin resistance - Beijerinckiaceae bacterium MG08
KEGG pathway bbai01502
Organism: Beijerinckiaceae bacterium MG08 (Prokaryotes > Bacteria > Alphaproteobacteria > unclassified Beijerinckiaceae)
The steps and any description are KEGG's general ones. This genome's genes are matched to them by orthology.
Only part of this genome's gene assignments is listed here.
Class: Human Diseases > Drug resistance: antimicrobial

Vancomycin (VCM) is a glycopeptide antibiotic agent that inhibits the synthesis of peptidolgycan in the production of bacterial cell walls. It is active in most Gram-positive bacteria and acts by binding to the D-Ala-D-Ala C-terminus of pentapeptide, thus blocking the addition of subunits to the peptidoglycan backbone. The resistance to VCM was first described among enterococci in the late 1980s in Europe. Subsequently, vancomycin-resistant enteococci (VRE) have been observed in many countries. The genes encoding resistance are carried on plasmids that can tranfer themselves from cell to cell and on tranponsons that can jump from plamids to the chromosome. Up to now, at least six resistance operon types are characterized, namely VanA, VanB, VanC, VanD, VanE and VanG. The VanA and VanB operons are detected on plasmids or in the chromosome, whereas the rest are found in the chromosome. In addition, Streptomyces, which is non-pathogenic, non-glycopeptide-producing actinomycete, also shows high-level resistance to VCM. In Streptomyces, novel genes (vanK and vanJ) are characterized with no counterparts found in the resistance clusters of pathogenic bacteria. The expression of vancomycin resistance pathway is induced by the VanS-VanR two component system, and D-Ala-D-Lac or D-Ala-D-Ser dipsipeptides are formed in place of D-Ala-D-Ala dipeptide. Thus, VCM cannot bind to pentadepsipeptide[D-Lac] or pentadepsipeptide[D-Ser]. The D-Ala-D-Lac variation shows high levels of resistance to VCM, especially in VanA type, wheras the D-Ala-D-Ser variation shows low levels of resistance. The modified pepidoglycan can interact with cross-linking enzymes (PBPs), thus cell wall is successfully formed.

Genes
murG (CU048_13405): UDP-N-acetylglucosamine--N-acetylmuramyl-(pentapeptide) pyrophosphoryl-undecaprenol N-acetylglucosamine transferase [K02563; EC 2.4.1.227]
